Model Exported from COBRA Toolbox (emilpaulitz/PCM), a genome-scale metabolic model of Arabidopsis thaliana: subsystems with one or two reactions (part 2 of 2)

MetaCyc:L-asparagine biosynthesis I
1. L-aspartate:L-glutamine amido-ligase (AMP-forming) (R00578), EC 6.3.5.4
   H2O, water + Adenosine 5-triphosphate + Aspartate + Glutamine → Diphosphate, Pyrophosphate + Adenosine 5-monophosphate + Glutamate + H+, proton + L-Asparagine  (chloroplast)

MetaCyc:4-aminobenzoate biosynthesis I
1. chorismate:L-glutamine aminotransferase; 2.6.1.85 (R01716)
   Glutamine + H+, proton + Chorismate → Glutamate + 4-Amino-4-deoxychorismate  (chloroplast)
2. 4-amino-4-deoxychorismate pyruvate-lyase; 4.1.3.38 (R05553)
   4-Amino-4-deoxychorismate → Pyruvate + H+, proton + 4-Aminobenzoate; p-ABA  (chloroplast)
   Genes: (AT1G24807 and ASA2 and AT3G55870 and lcl_JAFBII010000018.1_prot_KAH7656600.1_1318) or (AT1G24909 and ASA2 and AT3G55870 and lcl_JAFBII010000018.1_prot_KAH7656600.1_1318) or (ASB1 and ASA2 and AT3G55870 and lcl_JAFBII010000018.1_prot_KAH7656600.1_1318) or (AT1G24807 and ASA2 and ASA1 and lcl_JAFBII010000018.1_prot_KAH7656600.1_1318) or (AT1G24909 and ASA2 and ASA1 and lcl_JAFBII010000018.1_prot_KAH7656600.1_1318) or (ASB1 and ASA2 and ASA1 and lcl_JAFBII010000018.1_prot_KAH7656600.1_1318)

MetaCyc:tetrahydrofolate biosynthesis II
1. chorismate:L-glutamine aminotransferase; 2.6.1.85 (R01716)
   Glutamine + H+, proton + Chorismate → Glutamate + 4-Amino-4-deoxychorismate  (chloroplast)
2. 4-amino-4-deoxychorismate pyruvate-lyase; 4.1.3.38 (R05553)
   4-Amino-4-deoxychorismate → Pyruvate + H+, proton + 4-Aminobenzoate; p-ABA  (chloroplast)
   Genes: (AT1G24807 and ASA2 and AT3G55870 and lcl_JAFBII010000018.1_prot_KAH7656600.1_1318) or (AT1G24909 and ASA2 and AT3G55870 and lcl_JAFBII010000018.1_prot_KAH7656600.1_1318) or (ASB1 and ASA2 and AT3G55870 and lcl_JAFBII010000018.1_prot_KAH7656600.1_1318) or (AT1G24807 and ASA2 and ASA1 and lcl_JAFBII010000018.1_prot_KAH7656600.1_1318) or (AT1G24909 and ASA2 and ASA1 and lcl_JAFBII010000018.1_prot_KAH7656600.1_1318) or (ASB1 and ASA2 and ASA1 and lcl_JAFBII010000018.1_prot_KAH7656600.1_1318)

MetaCyc:trans-zeatin biosynthesis
1. 2-isopentenyl-diphosphate:AMP delta2-isopentenyltransferase (R04038), EC 2.5.1.27
   Adenosine 5-monophosphate + 2 H+, proton + Dimethylallyl_diphosphate → Diphosphate, Pyrophosphate + N6-Prenyladenosine 5'-phosphate  (chloroplast)

MetaCyc:adenine and adenosine salvage II
1. AMP:diphosphate phospho-D-ribosyltransferase (R00190), EC 2.4.2.7
   Diphosphate, Pyrophosphate + Adenosine 5-monophosphate ⇌ 5-Phosphoribosyl 1-pyrophosphate + Adenine  (chloroplast)
   Genes: APT1

MetaCyc:S-methyl-5-thio-alpha-D-ribose 1-phosphate degradation I
1. 2-oxoglutaramate amidohydrolase (R00269), EC 3.5.1.111, 3.5.1.3
   H2O, water + 2-Oxoglutaramate → Ammonia + alpha-Ketoglutarate, 2-Oxoglutarate + H+, proton  (chloroplast)
   Genes: AT5G12040
   Note: Imported from aragem model, gpr from Uniprot

MetaCyc:3-(4-hydroxyphenyl)pyruvate biosynthesis
1. L-tyrosine:2-oxoglutarate aminotransferase (R00734), EC 2.6.1.1, 2.6.1.9
   alpha-Ketoglutarate, 2-Oxoglutarate + H+, proton + L-Tyrosine ⇌ Glutamate + 3-(4-Hydroxyphenyl)pyruvate  (chloroplast)
   Genes: ASP5 or ASP3 or HISN6B or HPA1 or AAT

MetaCyc:L-tyrosine degradation I
1. L-tyrosine:2-oxoglutarate aminotransferase (R00734), EC 2.6.1.1, 2.6.1.9
   alpha-Ketoglutarate, 2-Oxoglutarate + H+, proton + L-Tyrosine ⇌ Glutamate + 3-(4-Hydroxyphenyl)pyruvate  (chloroplast)
   Genes: ASP5 or ASP3 or HISN6B or HPA1 or AAT
2. 4-hydroxyphenylpyruvate:oxygen oxidoreductase (hydroxylating,decarboxylating); 1.13.11.27 (R02521)
   O2, oxygen + 3-(4-Hydroxyphenyl)pyruvate → CO2, carbon dioxide + Homogentisate  (chloroplast)
   Genes: PDS1

MetaCyc:gamma-glutamyl cycle
1. L-cysteinylglycine dipeptidase (R00899), EC 3.4.11.1, 3.4.11.2, 3.4.11.23, 3.4.13.-
   H2O, water + Cys-Gly → Glycine + Cysteine  (chloroplast)
   Genes: AT4G30910 or LAP2
   Note: Imported from aragem model, gpr from Uniprot

MetaCyc:glutathione degradation
1. L-cysteinylglycine dipeptidase (R00899), EC 3.4.11.1, 3.4.11.2, 3.4.11.23, 3.4.13.-
   H2O, water + Cys-Gly → Glycine + Cysteine  (chloroplast)
   Genes: AT4G30910 or LAP2
   Note: Imported from aragem model, gpr from Uniprot

MetaCyc:pyrimidine salvage pathway
1. GTP:uridine 5'-phosphotransferase (R00968), EC 2.7.1.48
   Guanosine triphosphate + Uridine → Guanosine diphosphate + H+, proton + Uridine 5-phosphate  (chloroplast)
   Genes: UKL2 or UK/UPRT1
   Note: Imported from aragem model, gpr from Uniprot
2. UMP:diphosphate phospho-alpha-D-ribosyltransferase (R00966), EC 2.4.2.9
   Diphosphate, Pyrophosphate + Uridine 5-phosphate ⇌ Uracil + 5-Phosphoribosyl 1-pyrophosphate  (chloroplast)
   Genes: UPP

MetaCyc:myo-inositol biosynthesis
1. 1D-myo-inositol-3-phosphate lyase (isomerizing) (R07324), EC 5.5.1.4
   D-Glucose 6-phosphate → 1D-myo-Inositol 3-phosphate  (chloroplast)
2. 1D-myo-inositol 3-phosphate phosphohydrolase (R01187), EC 3.1.3.25
   H2O, water + 1D-myo-Inositol 3-phosphate → Orthophosphate + 2 H+, proton + myo-Inositol  (chloroplast)
   Genes: IMPL1 or IMPL2
   Note: Imported from aragem model, gpr from Uniprot

MetaCyc:guanosine deoxyribonucleotides de novo biosynthesis I
1. ATP:dGDP phosphotransferase (R01857), EC 2.7.4.6
   Adenosine 5-triphosphate + H+, proton + dGDP → Adenosine 5-diphosphate + dGTP  (chloroplast)
   Genes: NDPK3 or NDPK2 or AT4G23900

MetaCyc:methylglyoxal degradation I
1. (R)-S-Lactoylglutathione methylglyoxal-lyase (isomerizing) (R02530), EC 4.4.1.5
   (R)-S-Lactoylglutathione ⇌ Glutathione + H+, proton + Methylglyoxal  (chloroplast)
   Genes: AT1G67280

MetaCyc:methylglyoxal degradation VIII
1. (R)-S-Lactoylglutathione methylglyoxal-lyase (isomerizing) (R02530), EC 4.4.1.5
   (R)-S-Lactoylglutathione ⇌ Glutathione + H+, proton + Methylglyoxal  (chloroplast)
   Genes: AT1G67280

MetaCyc:glycine betaine biosynthesis III (plants)
1. p-cumic alcohol:NAD+ oxidoreductase (R02565), EC 1.2.1.8
   H2O, water + NAD+ + Betaine aldehyde ⇌ NADH + 2 H+, proton + Betaine  (chloroplast)
   Genes: ALDH10A8
   Note: Imported from aragem model, gpr from Uniprot

MetaCyc:hydroxymethylpyrimidine salvage
1. ATP:4-amino-5-hydroxymethyl-2-methylpyrimidine 5-phosphotransferase (R03471), EC 2.7.1.49
   Adenosine 5-triphosphate + H+, proton + 4-Amino-5-hydroxymethyl-2-methylpyrimidine → Adenosine 5-diphosphate + 4-Amino-2-methyl-5-(phosphooxymethyl)pyrimidine  (chloroplast)
   Genes: TH1
   Note: Imported from aragem model, gpr from Uniprot
2. ATP:4-amino-2-methyl-5-phosphomethylpyrimidine phosphotransferase (R04509), EC 2.7.4.7
   Adenosine 5-triphosphate + 4-Amino-2-methyl-5-(phosphooxymethyl)pyrimidine → Adenosine 5-diphosphate + 2 H+, proton + 4-Amino-5-hydroxymethyl-2-methylpyrimidine diphosphate  (chloroplast)
   Genes: A0A0B2SKQ5
   Note: Imported from aragem model, gpr from Uniprot

MetaCyc:4-amino-2-methyl-5-diphosphomethylpyrimidine biosynthesis I
1. 5-amino-1-(5-phospho-D-ribosyl)imidazole formate-lyase (decarboxylating, 4-amino-2-methyl-5-phosphomethylpyrimidine-forming) (R03472), EC 4.1.99.17
   S-Adenosylmethionine + 5-Aminoimidazole ribonucleotide ⇌ Formate + L-Methionine + H+, proton + 5'-Deoxyadenosine + 4-Amino-2-methyl-5-(phosphooxymethyl)pyrimidine + CO  (chloroplast)
   Genes: THIC
2. ATP:4-amino-2-methyl-5-phosphomethylpyrimidine phosphotransferase (R04509), EC 2.7.4.7
   Adenosine 5-triphosphate + 4-Amino-2-methyl-5-(phosphooxymethyl)pyrimidine → Adenosine 5-diphosphate + 2 H+, proton + 4-Amino-5-hydroxymethyl-2-methylpyrimidine diphosphate  (chloroplast)
   Genes: A0A0B2SKQ5
   Note: Imported from aragem model, gpr from Uniprot

MetaCyc:selenate reduction
1. ATP:selenate adenylyltransferase (R04929), EC 2.7.7.4
   Adenosine 5-triphosphate + H+, proton + Selenate → Diphosphate, Pyrophosphate + Adenylyl selenate  (chloroplast)
   Genes: APS3 or APS4 or APS1 or APS2
   Note: Imported from aragem model, gpr from Uniprot

Carotenoid biosynthesis
1. 7,9,7',9'-tetracis-lycopene cis-trans-isomerase (R07512), EC 5.2.1.13
   7,9,7',9'-tetracis-Lycopene → Lycopene  (chloroplast)
   Genes: CRTISO
   Note: Imported from aragem model, gpr from Uniprot

MetaCyc:trans-lycopene biosynthesis II (oxygenic phototrophs and green sulfur bacteria)
1. 7,9,7',9'-tetracis-lycopene cis-trans-isomerase (R07512), EC 5.2.1.13
   7,9,7',9'-tetracis-Lycopene → Lycopene  (chloroplast)
   Genes: CRTISO
   Note: Imported from aragem model, gpr from Uniprot
2. 9,15,9'-tricis-zeta-carotene cis-trans-isomerase (R09655), EC 5.2.1.12
   9,15,9'-tricis-zeta-Carotene ⇌ 9,9'-dicis-zeta-Carotene  (chloroplast)
   Genes: Z-ISO

MetaCyc:nonaprenyl diphosphate biosynthesis I
1. geranyl-diphosphate:isopentenyl-diphosphate transtransferase (adding 7 isopentenyl units) (R09250), EC 2.5.1.84
   3 H+, proton + 7 [PR0101] Isopentenyl_diphosphate + Geranyl_diphosphate → 7 Diphosphate, Pyrophosphate + all-trans-Nonaprenyl diphosphate  (chloroplast)
   Genes: Os05g0582300 or Os12g0271700
   Note: Imported from aragem model, gpr from Uniprot

MetaCyc:nonaprenyl diphosphate biosynthesis II
1. geranylgeranyl-diphosphate:isopentenyl-diphosphate transtransferase (adding 5 isopentenyl units; 2.5.1.85 (R09251)
   3 H+, proton + 5 [PR0101] Isopentenyl_diphosphate + Geranylgeranyl_diphosphate → 5 Diphosphate, Pyrophosphate + all-trans-Nonaprenyl diphosphate  (chloroplast)
   Genes: SPS2 or SPS1

MetaCyc:L-arginine degradation I (arginase pathway)
1. L-arginine amidinohydrolase (R00551), EC 3.5.3.1
   H2O, water + L-Arginine ⇌ L-Ornithine + Urea  (chloroplast)
   Genes: ARGAH2
   Note: Imported from aragem model, gpr from Uniprot
2. L-ornithine:2-oxo-acid aminotransferase (R00667), EC 2.6.1.13
   alpha-Ketoglutarate, 2-Oxoglutarate + L-Ornithine + H+, proton ⇌ Glutamate + L-glutamic  (chloroplast)
   Genes: GRMZM2G119583_T02.CDS or GRMZM2G119583_T01.CDS or GRMZM2G005973_T01.CDS
   Note: Evidence and GPR from Uniprot or BRENDA

MetaCyc:putrescine biosynthesis III
1. L-arginine amidinohydrolase (R00551), EC 3.5.3.1
   H2O, water + L-Arginine ⇌ L-Ornithine + Urea  (chloroplast)
   Genes: ARGAH2
   Note: Imported from aragem model, gpr from Uniprot

MetaCyc:salicylate biosynthesis I
1. chorismate hydroxymutase (R01717), EC 5.4.4.2
   2 H+, proton + Chorismate ⇌ Isochorismate  (chloroplast)
   Genes: ICS2 or EDS16

MetaCyc:salicylate biosynthesis II
1. chorismate hydroxymutase (R01717), EC 5.4.4.2
   2 H+, proton + Chorismate ⇌ Isochorismate  (chloroplast)
   Genes: ICS2 or EDS16

Salicylic acid biosynthesis
1. chorismate hydroxymutase (R01717), EC 5.4.4.2
   2 H+, proton + Chorismate ⇌ Isochorismate  (chloroplast)
   Genes: ICS2 or EDS16
2. Isochorismate transporter, precursor for SA production (Tr_IC)
   Isochorismate [chloroplast] → Isochorismate [cytosol]

MetaCyc:trehalose biosynthesis I
1. UDP-glucose:D-glucose-6-phosphate 1-alpha-D-glucosyltransferase (R00836), EC 2.4.1.15
   UDP-Glucose + D-Glucose 6-phosphate → Uridine diphosphate + H+, proton + alpha,alpha'-Trehalose 6-phosphate  (chloroplast)
   Genes: Potri.001G139500 or Potri.006G175500 or Potri.015G074000 or Potri.010G104500 or Potri.018G097700 or Potri.008G136500 or Potri.012G078500 or Potri.011G070900 or Potri.003G094500 or Potri.004G061500 or Potri.001G383600 or Potri.011G103900 or Potri.004G064600
   Note: Evidence and GPR from Uniprot or BRENDA
2. trehalose-6-phosphate phosphohydrolase (R02778), EC 3.1.3.12
   H2O, water + alpha,alpha'-Trehalose 6-phosphate → Orthophosphate + 2 H+, proton + alpha,alpha-Trehalose  (chloroplast)
   Genes: A0AAN7RLJ0
   Note: Imported from aragem model, gpr from Uniprot

MetaCyc:pyrimidine nucleobases salvage I
1. UMP:diphosphate phospho-alpha-D-ribosyltransferase (R00966), EC 2.4.2.9
   Diphosphate, Pyrophosphate + Uridine 5-phosphate ⇌ Uracil + 5-Phosphoribosyl 1-pyrophosphate  (chloroplast)
   Genes: UPP

MetaCyc:putrescine biosynthesis I
1. L-arginine carboxy-lyase (agmatine-forming) (R00566), EC 4.1.1.19
   L-Arginine → CO2, carbon dioxide + Agmatine  (chloroplast)
   Genes: ADC2 or ADC1
   Note: Imported from aragem model, gpr from Uniprot
2. agmatine amidinohydrolase (R01157), EC 3.5.3.11
   H2O, water + Agmatine → Urea + Putrescine  (chloroplast)
   Genes: ARGAH2
   Note: Imported from aragem model, gpr from Uniprot

MetaCyc:putrescine biosynthesis II
1. L-arginine carboxy-lyase (agmatine-forming) (R00566), EC 4.1.1.19
   L-Arginine → CO2, carbon dioxide + Agmatine  (chloroplast)
   Genes: ADC2 or ADC1
   Note: Imported from aragem model, gpr from Uniprot

MetaCyc:homocysteine and cysteine interconversion
1. O-succinyl-L-homoserine succinate-lyase (adding cysteine) (R03260), EC 2.5.1.48
   Cysteine + O-Succinyl-L-homoserine ⇌ Cystathionine + Succinate  (chloroplast)
   Note: Imported from aragem model, gpr from Uniprot
2. L-serine hydro-lyase (adding homocysteine; L-cystathionine-forming) (R01290), EC 4.2.1.22
   Serine + Homocysteine ⇌ H2O, water + Cystathionine  (chloroplast)
   Genes: GRMZM2G569855_T02.CDS or GRMZM2G155323_T02.CDS or GRMZM2G082185_T01.CDS or GRMZM2G569855_T01.CDS or GRMZM2G155323_T01.CDS
   Note: Evidence and GPR from Uniprot or BRENDA

MetaCyc:acetyl-CoA biosynthesis from citrate
1. acetyl-CoA:oxaloacetate C-acetyltransferase [(pro-S)-carboxymethyl-forming, ADP-phosphorylating] (R00352), EC 2.3.3.8
   Adenosine 5-triphosphate + CoA + Citrate → Adenosine 5-diphosphate + Orthophosphate + [FA0705] CoA 2:0 [Acetyl coenzyme A] + Oxaloacetate  (chloroplast)
   Note: Imported from aragem model, gpr from Uniprot

MetaCyc:sulfite oxidation IV (sulfite oxidase)
1. sulfite:oxygen oxidoreductase (R00533), EC 1.8.3.1
   H2O, water + O2, oxygen + Sulfite → Hydrogen peroxide + Sulfate  (chloroplast)
   Note: Imported from aragem model, gpr from Uniprot

MetaCyc:1D-myo-inositol hexakisphosphate biosynthesis III (Spirodela polyrrhiza)
1. 1D-myo-inositol-3-phosphate lyase (isomerizing) (R07324), EC 5.5.1.4
   D-Glucose 6-phosphate → 1D-myo-Inositol 3-phosphate  (chloroplast)
2. ATP:1D-myo-inositol 3-phosphotransferase; (R07279), EC 2.7.1.64
   Adenosine 5-triphosphate + H+, proton + myo-Inositol → Adenosine 5-diphosphate + 1D-myo-Inositol 3-phosphate  (chloroplast)
   Genes: unknown gene
   Note: Evidence and GPR from Uniprot or BRENDA

MetaCyc:pyrimidine deoxyribonucleosides salvage
1. deoxycytidine aminohydrolase (R02485), EC 3.5.4.5
   H2O, water + H+, proton + Deoxycytidine → Ammonia + Deoxyuridine  (chloroplast)
   Genes: Potri.006G150600 or Potri.018G066400
   Note: Evidence and GPR from Uniprot or BRENDA
2. ATP:deoxyuridine 5'-phosphotransferase (R02099), EC 2.7.1.145, 2.7.1.21
   Adenosine 5-triphosphate + H+, proton + Deoxyuridine → Adenosine 5-diphosphate + dUMP  (chloroplast)
   Note: Imported from aragem model, gpr from Uniprot

Benzoate degradation
1. acetaldehyde:NAD+ oxidoreductase (CoA-acetylating) (R00228), EC 1.2.1.10
   NAD+ + CoA + Acetaldehyde ⇌ NADH + [FA0705] CoA 2:0 [Acetyl coenzyme A] + H+, proton  (chloroplast)
   Note: Imported from aragem model, gpr from Uniprot

Degradation of aromatic compounds
1. acetaldehyde:NAD+ oxidoreductase (CoA-acetylating) (R00228), EC 1.2.1.10
   NAD+ + CoA + Acetaldehyde ⇌ NADH + [FA0705] CoA 2:0 [Acetyl coenzyme A] + H+, proton  (chloroplast)
   Note: Imported from aragem model, gpr from Uniprot

Dioxin degradation
1. acetaldehyde:NAD+ oxidoreductase (CoA-acetylating) (R00228), EC 1.2.1.10
   NAD+ + CoA + Acetaldehyde ⇌ NADH + [FA0705] CoA 2:0 [Acetyl coenzyme A] + H+, proton  (chloroplast)
   Note: Imported from aragem model, gpr from Uniprot

Xylene degradation
1. acetaldehyde:NAD+ oxidoreductase (CoA-acetylating) (R00228), EC 1.2.1.10
   NAD+ + CoA + Acetaldehyde ⇌ NADH + [FA0705] CoA 2:0 [Acetyl coenzyme A] + H+, proton  (chloroplast)
   Note: Imported from aragem model, gpr from Uniprot

Ascorbate and aldarate metabolism
1. glutathione:dehydroascorbate oxidoreductase (R01108), EC 1.8.5.1
   2 Glutathione + Dehydroascorbate → Ascorbate + Glutathione disulfide  (chloroplast)
   Genes: DHAR3
   Note: Imported from aragem model, gpr from Uniprot
2. L-ascorbate:oxygen oxidoreductase (R00068), EC 1.10.3.3
   O2, oxygen + 2 Ascorbate → 2 H2O, water + 2 Dehydroascorbate  (chloroplast)
   Note: Imported from aragem model, gpr from Uniprot

MetaCyc:L-glutamate degradation I
1. L-glutamate:NAD+ oxidoreductase (deaminating) (R00243), EC 1.4.1.14, 1.4.1.2, 1.4.1.3
   H2O, water + NAD+ + Glutamate ⇌ NADH + Ammonia + alpha-Ketoglutarate, 2-Oxoglutarate + H+, proton  (chloroplast)
   Genes: GLT1
   Note: Imported from aragem model, gpr from Uniprot

MetaCyc:phytochromobilin biosynthesis
1. protoheme,reduced ferredoxin:oxygen oxidoreductase (alpha-methene-oxidizing, hydroxylating) (R11579), EC 1.14.15.20
   3 O2, oxygen + 8 H+, proton + 6 Reduced ferredoxin + Heme → 3 H2O, water + 6 Oxidized ferredoxin + Fe2+ + CO + Biliverdin  (chloroplast)
   Genes: A0ABD1G529 or A0ABD1G539 or A0ABD1G567
   Note: Imported from aragem model, gpr from Uniprot
2. (3Z)-phytochromobilin:ferredoxin oxidoreductase (R03678), EC 1.3.7.4
   4 H+, proton + 2 Reduced ferredoxin + Biliverdin → 2 Oxidized ferredoxin + (3Z)-Phytochromobilin  (chloroplast)
   Genes: HY2
   Note: Evidence and GPR from Uniprot or BRENDA

Tryptophan metabolism
1. acetyl-CoA:aralkylamine N-acetyltransferase (R02911), EC 2.3.1.87
   [FA0705] CoA 2:0 [Acetyl coenzyme A] + Serotonin → CoA + N-Acetylserotonin  (chloroplast)
   Genes: NSI or AT1G26220
   Note: Imported from aragem model, gpr from Uniprot

MetaCyc:monoterpene biosynthesis
1. geranyl-diphosphate diphosphate-lyase [cyclizing; (4S)-limonene-forming] (R02013), EC 4.2.3.16
   Geranyl_diphosphate → Diphosphate, Pyrophosphate + (S)-Limonene  (chloroplast)
   Genes: A0A1D6LTV0
   Note: Imported from aragem model, gpr from Uniprot

Monoterpenoid biosynthesis
1. geranyl-diphosphate diphosphate-lyase [cyclizing; (4S)-limonene-forming] (R02013), EC 4.2.3.16
   Geranyl_diphosphate → Diphosphate, Pyrophosphate + (S)-Limonene  (chloroplast)
   Genes: A0A1D6LTV0
   Note: Imported from aragem model, gpr from Uniprot
2. geranyl-diphosphate diphosphate-lyase [(3S)-linalool-forming] (R07631), EC 4.2.3.25
   H2O, water + Geranyl_diphosphate → Diphosphate, Pyrophosphate + (+)-Linalool  (chloroplast)
   Genes: TPS14
   Note: Evidence and GPR from Uniprot or BRENDA

MetaCyc:ent-kaurene biosynthesis I
1. ent-copalyl-diphosphate diphosphate-lyase (R05092), EC 4.2.3.19
   ent-Copalyl diphosphate → Diphosphate, Pyrophosphate + 3 H+, proton + ent-Kaurene  (chloroplast)
   Genes: GA2
   Note: Imported from aragem model, gpr from Uniprot
2. ent-copalyl-diphosphate lyase (R02068), EC 5.5.1.13
   3 H+, proton + Geranylgeranyl_diphosphate → ent-Copalyl diphosphate  (chloroplast)
   Genes: GA1
   Note: Imported from aragem model, gpr from Uniprot

MetaCyc:D-serine degradation
1. R11100, EC 4.1.99.1, 4.1.99.2, 4.3.1.17, 4.3.3.8
   Dehydroalanine → 2-Iminopropanoate  (chloroplast)
   Genes: P25306
   Note: Evidence and GPR from Uniprot or BRENDA
2. 2-iminopropanoate aminohydrolase (R11099), EC 3.5.99.10, 4.1.99.1, 4.1.99.2, 4.3.1.17
   H2O, water + 2-Iminopropanoate → Ammonia + Pyruvate  (chloroplast)
   Genes: P25306
   Note: Evidence and GPR from Uniprot or BRENDA

MetaCyc:NADH repair (eukaryotes)
1. (6S)-6beta-hydroxy-1,4,5,6-tetrahydronicotinamide-adenine dinucleotide hydro-lyase (ATP-hydrolysing, NADH-forming) (R00129), EC 4.2.1.93
   Adenosine 5-triphosphate + (6S)-6beta-Hydroxy-1,4,5,6-tetrahydronicotinamide-adenine dinucleotide → NADH + Adenosine 5-diphosphate + Orthophosphate + 3 H+, proton  (chloroplast)
   Genes: AT5G19150
   Note: Evidence and GPR from Uniprot or BRENDA

MetaCyc:NADPH repair (eukaryotes)
1. (6S)-6beta-hydroxy-1,4,5,6-tetrahydronicotinamide-adenine-dinucleotide-phosphate hydro-lyase (ATP-hydrolysing; NADPH-forming) (R10288), EC 4.2.1.93
   Adenosine 5-triphosphate + (6S)-6beta-Hydroxy-1,4,5,6-tetrahydronicotinamide-adenine dinucleotide phosphate → NADPH + Adenosine 5-diphosphate + Orthophosphate + H+, proton  (chloroplast)
   Genes: AT5G19150
   Note: Evidence and GPR from Uniprot or BRENDA

MetaCyc:L-methionine degradation I (to L-homocysteine)
1. ATP:L-methionine S-adenosyltransferase (R00177), EC 2.5.1.6
   H2O, water + Adenosine 5-triphosphate + L-Methionine → Orthophosphate + Diphosphate, Pyrophosphate + S-Adenosylmethionine  (chloroplast)
   Genes: GRMZM2G120302_T02.CDS or GRMZM2G120302_T01.CDS
   Note: Evidence and GPR from Uniprot or BRENDA
2. S-adenosyl-L-homocysteine hydrolase (R00192), EC 3.13.2.1
   H2O, water + Adenosylhomocysteine → Homocysteine + Adenosine  (chloroplast)
   Genes: Potri.001G320500 or Potri.017G059400
   Note: Evidence and GPR from Uniprot or BRENDA

MetaCyc:S-adenosyl-L-methionine biosynthesis
1. ATP:L-methionine S-adenosyltransferase (R00177), EC 2.5.1.6
   H2O, water + Adenosine 5-triphosphate + L-Methionine → Orthophosphate + Diphosphate, Pyrophosphate + S-Adenosylmethionine  (chloroplast)
   Genes: GRMZM2G120302_T02.CDS or GRMZM2G120302_T01.CDS
   Note: Evidence and GPR from Uniprot or BRENDA

MetaCyc:ethene biosynthesis I (plants)
1. ATP:L-methionine S-adenosyltransferase (R00177), EC 2.5.1.6
   H2O, water + Adenosine 5-triphosphate + L-Methionine → Orthophosphate + Diphosphate, Pyrophosphate + S-Adenosylmethionine  (chloroplast)
   Genes: GRMZM2G120302_T02.CDS or GRMZM2G120302_T01.CDS
   Note: Evidence and GPR from Uniprot or BRENDA

MetaCyc:adenine and adenosine salvage VI
1. ATP:adenosine 5'-phosphotransferase (R00185), EC 2.7.1.20
   Adenosine 5-triphosphate + Adenosine → Adenosine 5-diphosphate + Adenosine 5-monophosphate + H+, proton  (chloroplast)
   Genes: GRMZM2G144245_T01.CDS or GRMZM2G051842_T01.CDS or GRMZM2G171400_T01.CDS or GRMZM2G473104_T01.CDS or GRMZM2G072091_T01.CDS or GRMZM2G121128_T01.CDS or GRMZM2G051842_T02.CDS
   Note: Evidence and GPR from Uniprot or BRENDA

MetaCyc:UTP and CTP dephosphorylation I
1. cytidine-5'-monophosphate phosphohydrolase (R00511), EC 3.1.3.5, 3.1.3.91
   H2O, water + Cytidine 5-monophosphate → Orthophosphate + Cytidine  (chloroplast)
   Genes: GRMZM2G044819_T01.CDS or GRMZM2G044819_T02.CDS or GRMZM2G044819_T03.CDS
   Note: Evidence and GPR from Uniprot or BRENDA
2. uridine 5'-monophosphate phosphohydrolase (R00963), EC 3.1.3.5
   H2O, water + Uridine 5-phosphate → Orthophosphate + Uridine  (chloroplast)
   Genes: GRMZM2G044819_T01.CDS or GRMZM2G044819_T02.CDS or GRMZM2G044819_T03.CDS
   Note: Evidence and GPR from Uniprot or BRENDA

MetaCyc:L-ornithine biosynthesis II
1. L-ornithine:2-oxo-acid aminotransferase (R00667), EC 2.6.1.13
   alpha-Ketoglutarate, 2-Oxoglutarate + L-Ornithine + H+, proton ⇌ Glutamate + L-glutamic  (chloroplast)
   Genes: GRMZM2G119583_T02.CDS or GRMZM2G119583_T01.CDS or GRMZM2G005973_T01.CDS
   Note: Evidence and GPR from Uniprot or BRENDA

MetaCyc:adenosine nucleotides degradation I
1. AMP aminohydrolase (R00181), EC 3.5.4.17, 3.5.4.6
   H2O, water + Adenosine 5-monophosphate + H+, proton → Ammonia + Inosine 5-Monophosphate  (chloroplast)
   Genes: Potri.006G102000 or Potri.016G119300 or Potri.010G034800
   Note: Evidence and GPR from Uniprot or BRENDA
2. IMP:NAD+ oxidoreductase (R01130), EC 1.1.1.205
   H2O, water + NAD+ + H+, proton + Inosine 5-Monophosphate ⇌ NADH + Xanthosine 5'-phosphate  (chloroplast)
   Genes: GRMZM2G035042_T01.CDS
   Note: Evidence and GPR from Uniprot or BRENDA

MetaCyc:guanosine nucleotides degradation I
1. guanosine 5'-monophosphate phosphohydrolase (R01227), EC 3.1.3.5
   H2O, water + GMP → Orthophosphate + 2 H+, proton + Guanosine  (chloroplast)
   Genes: GRMZM2G044819_T01.CDS or GRMZM2G044819_T02.CDS or GRMZM2G044819_T03.CDS
   Note: Evidence and GPR from Uniprot or BRENDA

MetaCyc:guanosine nucleotides degradation II
1. guanosine 5'-monophosphate phosphohydrolase (R01227), EC 3.1.3.5
   H2O, water + GMP → Orthophosphate + 2 H+, proton + Guanosine  (chloroplast)
   Genes: GRMZM2G044819_T01.CDS or GRMZM2G044819_T02.CDS or GRMZM2G044819_T03.CDS
   Note: Evidence and GPR from Uniprot or BRENDA

MetaCyc:hexaprenyl diphosphate biosynthesis
1. (2E,6E)-farnesyl-diphosphate:isopentenyl-diphosphate farnesyltranstransferase (adding 3 isopentenyl units) (R09245), EC 2.5.1.83
   3 H+, proton + 3 [PR0101] Isopentenyl_diphosphate + [PR010301] trans_trans-Farnesyl_diphosphate → 3 Diphosphate, Pyrophosphate + all-trans-Hexaprenyl diphosphate  (chloroplast)
   Genes: GRMZM2G112728_T05.CDS or GRMZM2G163809_T05.CDS or GRMZM2G112728_T03.CDS or GRMZM2G115077_T01.CDS or GRMZM2G112728_T01.CDS or GRMZM2G163809_T03.CDS or GRMZM2G163809_T06.CDS or GRMZM2G112728_T06.CDS or GRMZM2G112728_T04.CDS or GRMZM2G163809_T04.CDS or GRMZM2G112728_T02.CDS or GRMZM2G163809_T01.CDS or GRMZM2G163809_T02.CDS
   Note: Evidence and GPR from Uniprot or BRENDA

MetaCyc:heptaprenyl diphosphate biosynthesis
1. (2E,6E)-farnesyl-diphosphate:isopentenyl-diphosphate farnesyltranstransferase (adding 4 isopentenyl units) (R09247), EC 2.5.1.30
   3 H+, proton + 4 [PR0101] Isopentenyl_diphosphate + [PR010301] trans_trans-Farnesyl_diphosphate → 4 Diphosphate, Pyrophosphate + all-trans-Heptaprenyl diphosphate  (chloroplast)
   Genes: GRMZM2G112728_T05.CDS or GRMZM2G163809_T05.CDS or GRMZM2G112728_T03.CDS or GRMZM2G115077_T01.CDS or GRMZM2G112728_T01.CDS or GRMZM2G163809_T03.CDS or GRMZM2G163809_T06.CDS or GRMZM2G112728_T06.CDS or GRMZM2G112728_T04.CDS or GRMZM2G163809_T04.CDS or GRMZM2G112728_T02.CDS or GRMZM2G163809_T01.CDS or GRMZM2G163809_T02.CDS
   Note: Evidence and GPR from Uniprot or BRENDA

MetaCyc:plastoquinol-9 biosynthesis I
1. 4-hydroxyphenylpyruvate:oxygen oxidoreductase (hydroxylating,decarboxylating); 1.13.11.27 (R02521)
   O2, oxygen + 3-(4-Hydroxyphenyl)pyruvate → CO2, carbon dioxide + Homogentisate  (chloroplast)
   Genes: PDS1

MetaCyc:octaprenyl diphosphate biosynthesis
1. (2E,6E)-farnesyl-diphosphate:isopentenyl-diphosphate farnesyltranstransferase (adding 5 isopentenyl units) (R09248), EC 2.5.1.90
   3 H+, proton + 5 [PR0101] Isopentenyl_diphosphate + [PR010301] trans_trans-Farnesyl_diphosphate → 5 Diphosphate, Pyrophosphate + all-trans-Octaprenyl diphosphate  (chloroplast)
   Genes: GRMZM2G112728_T05.CDS or GRMZM2G163809_T05.CDS or GRMZM2G112728_T03.CDS or GRMZM2G115077_T01.CDS or GRMZM2G112728_T01.CDS or GRMZM2G163809_T03.CDS or GRMZM2G163809_T06.CDS or GRMZM2G112728_T06.CDS or GRMZM2G112728_T04.CDS or GRMZM2G163809_T04.CDS or GRMZM2G112728_T02.CDS or GRMZM2G163809_T01.CDS or GRMZM2G163809_T02.CDS
   Note: Evidence and GPR from Uniprot or BRENDA

MetaCyc:pyrimidine deoxyribonucleotides dephosphorylation
1. dUTP nucleotidohydrolase (R02100), EC 3.6.1.23
   H2O, water + H+, proton + dUTP → Diphosphate, Pyrophosphate + dUMP  (chloroplast)
   Genes: unknown gene
   Note: Evidence and GPR from Uniprot or BRENDA

MetaCyc:pyrimidine ribonucleosides salvage II
1. cytidine aminohydrolase (R01878), EC 3.5.4.5
   H2O, water + H+, proton + Cytidine → Ammonia + Uridine  (chloroplast)
   Genes: Potri.006G150600 or Potri.018G066400
   Note: Evidence and GPR from Uniprot or BRENDA

MetaCyc:urea degradation II
1. urea amidohydrolase (R00131), EC 3.5.1.5
   H2O, water + 2 H+, proton + Urea → CO2, carbon dioxide + 2 Ammonia  (chloroplast)
   Genes: Potri.008G177900
   Note: Evidence and GPR from Uniprot or BRENDA

MetaCyc:pseudouridine degradation
1. ATP:pseudouridine 5'-phosphotransferase (R03315), EC 2.7.1.83
   Adenosine 5-triphosphate + H+, proton + Pseudouridine → Adenosine 5-diphosphate + Pseudouridine 5'-phosphate  (chloroplast)
   Genes: Potri.004G151600 or Potri.004G152100
   Note: Evidence and GPR from Uniprot or BRENDA
2. uracil hydro-lyase (adding D-ribose 5-phosphate;pseudouridine-5'-phosphate-forming) (R01055), EC 4.2.1.70
   2 H+, proton + Uracil + D-Ribose 5-phosphate ⇌ H2O, water + Pseudouridine 5'-phosphate  (chloroplast)
   Genes: Potri.013G154200 or Potri.009G048600 or Potri.002G014366 or Potri.005G199300 or Potri.002G014432 or Potri.005G247000 or Potri.001G254001
   Note: Evidence and GPR from Uniprot or BRENDA

MetaCyc:GDP-L-fucose biosynthesis I (from GDP-D-mannose)
1. GDP-alpha-D-mannose 4,6-hydro-lyase (GDP-4-dehydro-alpha-D-rhamnose-forming); (R00888), EC 4.2.1.47
   GDP-mannose → H2O, water + GDP-4-dehydro-6-deoxy-D-mannose  (chloroplast)
   Genes: Potri.005G116200 or Potri.007G013900 or GMD1
   Note: Evidence and GPR from Uniprot or BRENDA

MetaCyc:L-asparagine degradation I
1. L-asparagine amidohydrolase (R00485), EC 3.5.1.1, 3.5.1.38, 3.5.5.4
   H2O, water + L-Asparagine → Ammonia + Aspartate  (chloroplast)
   Genes: Potri.004G199600 or Potri.006G207700 or Potri.009G161001 or Potri.016G074200 or Potri.002G122900 or Potri.014G080600 or Potri.012G063400 or Potri.014G022900
   Note: Evidence and GPR from Uniprot or BRENDA

MetaCyc:guanine and guanosine salvage III
1. ATP:guanosine 5'-phosphotransferase (R01228), EC 2.7.1.73
   Adenosine 5-triphosphate + H+, proton + Guanosine → Adenosine 5-diphosphate + GMP  (chloroplast)
   Note: Evidence and GPR from Uniprot or BRENDA

MetaCyc:4-aminobutanoate degradation I
1. succinate-semialdehyde:NAD+ oxidoreductase (R00713), EC 1.2.1.16, 1.2.1.24
   H2O, water + NAD+ + Succinate semialdehyde → NADH + H+, proton + Succinate  (chloroplast)
   Genes: Potri.016G102000 or Potri.010G174000 or Potri.008G081900
   Note: Evidence and GPR from Uniprot or BRENDA
2. 4-aminobutanoate:2-oxoglutarate aminotransferase (R01648), EC 2.6.1.19
   alpha-Ketoglutarate, 2-Oxoglutarate + H+, proton + 4-Aminobutanoate ⇌ Glutamate + Succinate semialdehyde  (chloroplast)
   Genes: Potri.016G018500 or Potri.006G020900
   Note: Evidence and GPR from Uniprot or BRENDA

MetaCyc:4-aminobutanoate degradation IV
1. succinate-semialdehyde:NAD+ oxidoreductase (R00713), EC 1.2.1.16, 1.2.1.24
   H2O, water + NAD+ + Succinate semialdehyde → NADH + H+, proton + Succinate  (chloroplast)
   Genes: Potri.016G102000 or Potri.010G174000 or Potri.008G081900
   Note: Evidence and GPR from Uniprot or BRENDA

Tyrosine metabolism
1. succinate-semialdehyde:NAD+ oxidoreductase (R00713), EC 1.2.1.16, 1.2.1.24
   H2O, water + NAD+ + Succinate semialdehyde → NADH + H+, proton + Succinate  (chloroplast)
   Genes: Potri.016G102000 or Potri.010G174000 or Potri.008G081900
   Note: Evidence and GPR from Uniprot or BRENDA

MetaCyc:cyanide degradation
1. L-cysteine hydrogen-sulfide-lyase (adding HCN) (R03524), EC 4.4.1.9
   Cysteine + Hydrogen cyanide ⇌ H+, proton + Hydrosulfide + 3-Cyano-L-alanine  (chloroplast)
   Genes: Potri.002G160800 or Potri.014G086300
   Note: Evidence and GPR from Uniprot or BRENDA

MetaCyc:cyanide detoxification I
1. L-cysteine hydrogen-sulfide-lyase (adding HCN) (R03524), EC 4.4.1.9
   Cysteine + Hydrogen cyanide ⇌ H+, proton + Hydrosulfide + 3-Cyano-L-alanine  (chloroplast)
   Genes: Potri.002G160800 or Potri.014G086300
   Note: Evidence and GPR from Uniprot or BRENDA
2. L-asparagine hydro-lyase (3-cyanoalanine-forming) (R01267), EC 3.5.5.4, 4.2.1.65
   H2O, water + 3-Cyano-L-alanine → L-Asparagine  (chloroplast)
   Genes: Potri.004G199600 or Potri.006G207700 or Potri.009G161001 or Potri.016G074200
   Note: Evidence and GPR from Uniprot or BRENDA

MetaCyc:D-mannose degradation I
1. D-mannose-6-phosphate aldose-ketose-isomerase (R00772), EC 5.3.1.8
   2 H+, proton + D-Mannose 6-phosphate ⇌ D-Fructose 6-phosphate  (chloroplast)
   Genes: Potri.004G099100 or Potri.017G115500
   Note: Evidence and GPR from Uniprot or BRENDA

MetaCyc:mannitol biosynthesis
1. D-mannose-6-phosphate aldose-ketose-isomerase (R00772), EC 5.3.1.8
   2 H+, proton + D-Mannose 6-phosphate ⇌ D-Fructose 6-phosphate  (chloroplast)
   Genes: Potri.004G099100 or Potri.017G115500
   Note: Evidence and GPR from Uniprot or BRENDA

MetaCyc:mannitol degradation II
1. D-mannose-6-phosphate aldose-ketose-isomerase (R00772), EC 5.3.1.8
   2 H+, proton + D-Mannose 6-phosphate ⇌ D-Fructose 6-phosphate  (chloroplast)
   Genes: Potri.004G099100 or Potri.017G115500
   Note: Evidence and GPR from Uniprot or BRENDA

MetaCyc:glycerol degradation I
1. ATP:glycerol 3-phosphotransferase (R00847), EC 2.7.1.30
   Adenosine 5-triphosphate + Glycerol ⇌ Adenosine 5-diphosphate + H+, proton + sn-Glycerol 3-phosphate  (chloroplast)
   Genes: Potri.009G122300 or Potri.003G030900
   Note: Evidence and GPR from Uniprot or BRENDA

MetaCyc:L-serine biosynthesis II
1. L-serine:pyruvate aminotransferase (R00585), EC 2.6.1.51
   Pyruvate + Serine + H+, proton ⇌ L-Alanine + Hydroxypyruvate  (chloroplast)
   Genes: Potri.001G253300 or Potri.009G047700
   Note: Evidence and GPR from Uniprot or BRENDA

MetaCyc:glycine biosynthesis
1. L-threonine acetaldehyde-lyase (glycine-forming) (R00751), EC 4.1.2.48, 4.1.2.5
   L-Threonine ⇌ Glycine + Acetaldehyde  (chloroplast)
   Genes: Potri.013G046400 or Potri.019G018500
   Note: Evidence and GPR from Uniprot or BRENDA